De Novo Triacylglycerol Biosynthesis TG(16:0/18:1(11Z)/16:1(9Z)) (SMP0017813, PW018688)

Organism: Homo sapiens
Category: Metabolite Pathway / Metabolic

Description
A triglyceride (TG, triacylglycerol, TAG, or triacylglyceride) is an ester derived from glycerol and three fatty acids. Triglycerides are the main constituents of body fat in humans and other animals, as well as vegetable fat. They are also present in the blood to enable the bidirectional transference of adipose fat and blood glucose from the liver, and are a major component of human skin oils. (Wikipedia) De novo biosynthesis of triglycerides is also known as the phosphatidic acid pathway, and it is mainly associated with the liver and adipose tissue. All membrane-localized enzymes are coloured dark green in the image. First, dihydroxyacetone phosphate (or glycerone phosphate) from glycolysis is used by the cytosolic enzyme glycerol-3-phosphate dehydrogenase [NAD(+)] to synthesize sn-glycerol 3-phosphate. Second, the mitochondrial outer membrane enzyme glycerol-3-phosphate acyltransferase esterifies an acyl-group to the sn-1 position of sn-glycerol 3-phosphate to form 1-acyl-sn-glycerol 3-phosphate (lysophosphatidic acid or LPA). The next three steps are localized to the endoplasmic reticulum membrane. The enzyme 1-acyl-sn-glycerol-3-phosphate acyltransferase converts LPA into phosphatidic acid (1,2-diacyl-sn-glycerol 3-phosphate) by esterifying an acyl-group to the sn-2 position of the glycerol backbone. Next, magnesium-dependent phosphatidate phosphatase catalyzes the conversion of phosphatidic acid into diacylglycerol. Last, the enzyme diacylglycerol O-acyltransferase synthesizes triacylglycerol from diacylglycerol and a fatty acyl-CoA.

Proteins
Glycerol-3-phosphate acyltransferase 1, mitochondrial (GPAM, Q9HCL2); Glycerol-3-phosphate dehydrogenase [NAD(+)], cytoplasmic (GPD1, P21695); 1-acyl-sn-glycerol-3-phosphate acyltransferase alpha (AGPAT1, Q99943); Diacylglycerol O-acyltransferase 1 (DGAT1, O75907); Phosphatidate phosphatase LPIN1 (LPIN1, Q14693)

Metabolites
Coenzyme A; DG(16:0/18:1(11Z)/0:0); Dihydroxyacetone phosphate; Glycerol 3-phosphate; Hydrogen Ion; LPA(16:0/0:0); NAD; NADH; PA(16:0/18:1(11Z)); Palmitoleyl-CoA; Palmityl-CoA; Phosphate; TG(16:0/18:1(11Z)/16:1(9Z)); Water; cis-Vaccenoyl-CoA

Reactions and transport
1. NADH + Dihydroxyacetone phosphate + Hydrogen Ion => NAD + Glycerol 3-phosphate; enzyme: Glycerol-3-phosphate dehydrogenase [NAD(+)], cytoplasmic (GPD1)
2. Palmityl-CoA + Glycerol 3-phosphate => Coenzyme A + LPA(16:0/0:0); enzyme: Glycerol-3-phosphate acyltransferase 1, mitochondrial (GPAM)
3. LPA(16:0/0:0) + cis-Vaccenoyl-CoA => Coenzyme A + PA(16:0/18:1(11Z)); enzyme: 1-acyl-sn-glycerol-3-phosphate acyltransferase alpha (AGPAT1)
4. Water + PA(16:0/18:1(11Z)) => DG(16:0/18:1(11Z)/0:0) + Phosphate; enzyme: Phosphatidate phosphatase LPIN1 (LPIN1)
5. DG(16:0/18:1(11Z)/0:0) + Palmitoleyl-CoA => Coenzyme A + TG(16:0/18:1(11Z)/16:1(9Z)); enzyme: Diacylglycerol O-acyltransferase 1 (DGAT1)

Linked pathways
Glycolysis via Dihydroxyacetone phosphate

References
PMID 18238778, PMID 21873652, PMID 16214399, PMID 8944226, PMID 24549054, PMID 7772607, PMID 14702039, PMID 17974005